Histidine metabolism in an organism or community that the file does not name
Subsystem of AA1 (Toepfer-Lab/C7-maize-syncom), a genome-scale metabolic model of an organism or community that the file does not name. It holds 17 reactions and 15 genes.
The model file names no subsystems; reactions are grouped by the subsystem or pathway that their identifiers have in BiGG, VMH, KEGG or MetaCyc, so a group may be only a fragment of its pathway.

- Allantoate + H2O <=> (-)-Ureidoglycolate + Urea in the cytosol. Allantoate amidinohydrolase  reversible (EC 3.5.3.4), no gene assigned. Rhea 11016, 11017; KEGG R02422; MetaNetX MNXR95767.
- L-Aspartate + CO2 + Ammonium <=> N-Carbamoyl-L-aspartate + H2O + 2 H+ in the cytosol. ASLP, no gene assigned.
- ATP + Alpha-D-Ribose 5-phosphate <=> AMP + H+ + 5-Phospho-alpha-D-ribose 1-diphosphate in the cytosol. Phosphoribosylpyrophosphate synthetase (EC 2.7.6.1), encoded by WP_025879147.1. MetaNetX MNXR103215.
- ATP + 5-Phospho-alpha-D-ribose 1-diphosphate => Diphosphate + 1-(5-Phosphoribosyl)-ATP in the cytosol. ATP phosphoribosyltransferase (EC 2.4.2.17), encoded by WP_079221702.1. Rhea 18473, 18474; KEGG R01071; MetaNetX MNXR96132.
- H2O + 1-(5-Phosphoribosyl)-ATP => H+ + Diphosphate + 1-(5-Phosphoribosyl)-AMP in the cytosol. Phosphoribosyl-ATP pyrophosphatase (EC 3.6.1.31), encoded by WP_079221709.1. Rhea 22828, 22829; KEGG R04035; MetaNetX MNXR103155.
- H2O + 1-(5-Phosphoribosyl)-AMP => 1-(5-Phosphoribosyl)-5-[(5-phosphoribosylamino)methylideneamino]imidazole-4-carboxamide in the cytosol. Phosphoribosyl-AMP cyclohydrolase (EC 3.5.4.19), encoded by WP_079221709.1. Rhea 20049, 20050; KEGG R04037; MetaNetX MNXR103154.
- 1-(5-Phosphoribosyl)-5-[(5-phosphoribosylamino)methylideneamino]imidazole-4-carboxamide <=> 5-[(5-phospho-1-deoxyribulos-1-ylamino)methylideneamino]-1-(5-phosphoribosyl)imidazole-4-carboxamide in the cytosol. 1-(5-phosphoribosyl)-5-[(5-phosphoribosylamino)methylideneamino)imidazole-4-carboxamide isomerase (EC 5.3.1.16), encoded by WP_079221707.1. Rhea 15469, 15470; KEGG R04640; MetaNetX MNXR103169.
- L-Glutamine + 5-[(5-phospho-1-deoxyribulos-1-ylamino)methylideneamino]-1-(5-phosphoribosyl)imidazole-4-carboxamide => 5-Amino-1-(5-Phospho-D-ribosyl)imidazole-4-carboxamide + D-erythro-1-(Imidazol-4-yl)glycerol 3-phosphate + L-Glutamate + H+ in the cytosol. Imidazole-glycerol-3-phosphate synthase (EC 2.4.2.-, 4.1.3.-), encoded by WP_079221706.1 and WP_079221708.1. Rhea 24793, 24794; KEGG R04558; MetaNetX MNXR100811.
- D-erythro-1-(Imidazol-4-yl)glycerol 3-phosphate => H2O + 3-(Imidazol-4-yl)-2-oxopropyl phosphate in the cytosol. Imidazoleglycerol-phosphate dehydratase (EC 4.2.1.19), encoded by WP_079221705.1. Rhea 11040, 11041; KEGG R03457; MetaNetX MNXR100813.
- L-Glutamate + 3-(Imidazol-4-yl)-2-oxopropyl phosphate => 2-Oxoglutarate + L-Histidinol phosphate in the cytosol. Histidinol-phosphate transaminase (EC 2.6.1.9), encoded by WP_079221704.1. Rhea 23744, 23745; KEGG R03243; MetaNetX MNXR95852.
- H2O + L-Histidinol phosphate => L-Histidinol + Phosphate in the cytosol. Histidinol-phosphatase (EC 3.1.3.15), encoded by WP_079221705.1. Rhea 14465, 14466; KEGG R03013; MetaNetX MNXR100642.
- H2O + L-Histidinol + 2 NAD+ => 3 H+ + L-Histidine + 2 NADH in the cytosol. Histidinol dehydrogenase (EC 1.1.1.23), encoded by WP_079221703.1. Rhea 20641, 20642; KEGG R01158; MetaNetX MNXR100587.
- L-Histidine => Ammonium + Urocanate in the cytosol. Histidase r (EC 4.3.1.3), encoded by WP_079222352.1 or WP_079224225.1. Rhea 21232, 21233; KEGG R01168; MetaNetX MNXR100639.
- H2O + Urocanate => 4-Imidazolone-5-propanoate in the cytosol. Urocanase (EC 4.2.1.49), encoded by WP_079222354.1. Rhea 13101, 13102; KEGG R02914; MetaNetX MNXR105150.
- 4-Imidazolone-5-propanoate + H2O => N-Formimidoyl-L-glutamate in the cytosol. Imidazolonepropionase (EC 3.5.2.7), encoded by WP_079225281.1. Rhea 23660, 23661; KEGG R02288; MetaNetX MNXR100896.
- N-Formimidoyl-L-glutamate + H2O + H+ => N-Formyl-L-glutamate + Ammonium in the cytosol. N formimino L glutamate inimohydrolase, encoded by WP_079222351.1.
- N-Formyl-L-glutamate + H2O => Formate + L-Glutamate + H+ in the cytosol. N Formyl L glutamate amidohydrolase, encoded by WP_079222353.1.

Genes: WP_079221702.1, WP_079222351.1, WP_079222352.1, WP_079224225.1, WP_079221703.1, WP_079221705.1, WP_079221704.1, WP_079221706.1, WP_079221708.1, WP_079225281.1, WP_079222353.1, WP_079221709.1, WP_079221707.1, WP_025879147.1, WP_079222354.1